Purine catabolism in Blautia nov ERR1022339
Subsystem of AGORA2 Blautia nov ERR1022339, a genome-scale metabolic model of Blautia nov ERR1022339, version 2.01. It holds 9 reactions and 11 genes.

1. 5aizc decarboxylase (5AIZCDC), EC 4.1.1.21
   5-amino-1-(5-phospho-D-ribosyl)imidazole-4-carboxylate + H+ => 5-amino-1-(5-phospho-D-ribosyl)imidazole + CO2  (cytosol)
   Genes: (ERR1022339.contigs.RAST.CDS.1814 and unknown gene) or ERR1022339.contigs.RAST.CDS.1814

2. Purine-Nucleoside Phosphorylase (Deoxyadenosine) (PUNP2), EC 2.4.2.1
   2-deoxyadenosine + phosphate <=> 2-Deoxy-D-ribose 1-phosphate + Adenine  (cytosol)
   Genes: ERR1022339.contigs.RAST.CDS.873

3. Purine-Nucleoside Phosphorylase (Deoxyguanosine) (PUNP4), EC 2.4.2.1, 2.4.2.4
   Deoxyguanosine + phosphate <=> 2-Deoxy-D-ribose 1-phosphate + Guanine  (cytosol)
   Genes: ERR1022339.contigs.RAST.CDS.873

4. Purine-Nucleoside Phosphorylase (Deoxyinosine) (PUNP6), EC 2.4.2.1, 2.4.2.4
   Deoxyinosine + phosphate <=> 2-Deoxy-D-ribose 1-phosphate + Hypoxanthine  (cytosol)
   Genes: ERR1022339.contigs.RAST.CDS.873

5. Purine-Nucleoside Phosphorylase (Inosine) (PUNP5), EC 2.4.2.1, 2.4.2.15
   Inosine + phosphate <=> Hypoxanthine + alpha-D-Ribose 1-phosphate  (cytosol)
   Genes: ERR1022339.contigs.RAST.CDS.873

6. Purine-Nucleoside Phosphorylase (Guanosine) (PUNP3), EC 2.4.2.1, 2.4.2.15
   Guanosine + phosphate <=> Guanine + alpha-D-Ribose 1-phosphate  (cytosol)
   Genes: ERR1022339.contigs.RAST.CDS.873

7. Guanine Deaminase (GUAD), EC 3.5.4.3
   Guanine + H2O + H+ => Ammonium + Xanthine  (cytosol)
   Genes: ERR1022339.contigs.RAST.CDS.1006

8. xanthine phosphoribosyltransferase (XPPT), EC 2.4.2.22, 2.4.2.8
   5-Phospho-alpha-D-ribose 1-diphosphate + Xanthine => Diphosphate + Xanthosine 5-phosphate  (cytosol)
   Genes: ERR1022339.contigs.RAST.CDS.1411 or ERR1022339.contigs.RAST.CDS.1380

9. Xanthine:NAD+ Oxidoreductase (r0502), EC 1.17.1.4
   H2O + NAD+ + Xanthine => H+ + NADH + Urate  (cytosol)
   Genes: ERR1022339.contigs.RAST.CDS.3539 and (ERR1022339.contigs.RAST.CDS.178 or ERR1022339.contigs.RAST.CDS.3541 or ERR1022339.contigs.RAST.CDS.3543) and (ERR1022339.contigs.RAST.CDS.3573 or ERR1022339.contigs.RAST.CDS.3540)